Starch and sucrose metabolism in Parabacteroides sp. ASF519
Subsystem of Parabacteroides_sp__ASF519_SEED_model (gregmedlock/bagm), a genome-scale metabolic model of Parabacteroides sp. ASF519. It holds 13 reactions and 27 genes.
The model file names no subsystems; reactions are grouped by the subsystem or pathway that their identifiers have in BiGG, VMH, KEGG or MetaCyc, so a group may be only a fragment of its pathway.

1. maltose glucohydrolase, EC 3.2.1.20
   H2O + Maltose => 2 D-Glucose  (cytosol_0)
   Genes: fig|1235803.3.peg.5447 or fig|1235803.3.peg.3165 or fig|1235803.3.peg.5264 or fig|1235803.3.peg.655 or fig|1235803.3.peg.1637 or fig|1235803.3.peg.4764 or fig|1235803.3.peg.2901 or fig|1235803.3.peg.4230 or fig|1235803.3.peg.3180

2. Amylomaltase (maltotetraose), EC 2.4.1.25, 2.4.1.8, 3.2.1.20
   Maltose + Maltotetraose <=> D-Glucose + Maltopentaose  (cytosol_0)
   Genes: fig|1235803.3.peg.902

3. D-Glucoside glucohydrolase, EC 3.2.1.21
   H2O + D-Glucoside <=> D-Glucose + ROH  (cytosol_0)
   Genes: fig|1235803.3.peg.1327 or fig|1235803.3.peg.447

4. Amylomaltase (maltopentaose), EC 2.4.1.25, 2.4.1.8, 3.2.1.20
   Maltose + Maltopentaose <=> D-Glucose + Maltohexaose  (cytosol_0)
   Genes: fig|1235803.3.peg.902

5. Amylomaltase (maltotriose), EC 2.4.1.25, 2.4.1.8, 3.2.1.20
   Maltose + Amylotriose <=> D-Glucose + Maltotetraose  (cytosol_0)
   Genes: fig|1235803.3.peg.902

6. cellobiose glucohydrolase, EC 3.2.1.21
   H2O + CELB => 2 beta-D-Glucose  (cytosol_0)
   Genes: fig|1235803.3.peg.3151 or fig|1235803.3.peg.3140 or fig|1235803.3.peg.1977 or fig|1235803.3.peg.1821 or fig|1235803.3.peg.5260 or fig|1235803.3.peg.285 or fig|1235803.3.peg.1819 or fig|1235803.3.peg.1327 or fig|1235803.3.peg.447

7. UDPglucuronate 4-epimerase, EC 5.1.3.6
   UDPglucuronate <=> UDPgalacturonate  (cytosol_0)
   Genes: fig|1235803.3.peg.409

8. 3 phospho D glyceroyl phosphate alpha D glucose 1 phosphate 6 phosphotransferase, EC 2.7.1.106
   H+ + Glucose-1-phosphate + 1,3-Bisphospho-D-glycerate <=> 3-Phosphoglycerate + alpha-D-glucose-1,6-biphosphate  (cytosol_0)
   Genes: fig|1235803.3.peg.2151 or fig|1235803.3.peg.3053

9. beta-D-Glucose 1-phosphate 1,6-phosphomutase, EC 5.4.2.6
   beta-D-Glucose 1-phosphate <=> beta-D-Glucose 6-phosphate  (cytosol_0)
   Genes: fig|1235803.3.peg.424 or fig|1235803.3.peg.424

10. Sucrose 6-phosphate fructohydrolase, EC 3.2.1.26
   H2O + 6-Phosphosucrose <=> D-glucose-6-phosphate + D-Fructose  (cytosol_0)
   Genes: fig|1235803.3.peg.465

11. CTP alpha D glucose 1 phosphate cytidylyltransferase, EC 2.7.7.33
   CTP + Glucose-1-phosphate <=> PPi + CDP-glucose  (cytosol_0)
   Genes: fig|1235803.3.peg.4490

12. cellobiose glucohydrolase, EC 3.2.1.21, 3.2.1.74
   H2O + CELB => 2 D-Glucose  (cytosol_0)
   Genes: fig|1235803.3.peg.3151 or fig|1235803.3.peg.3140 or fig|1235803.3.peg.285 or fig|1235803.3.peg.1821 or fig|1235803.3.peg.1977 or fig|1235803.3.peg.5260 or fig|1235803.3.peg.1819 or fig|1235803.3.peg.447 or fig|1235803.3.peg.1327

13. GTP:alpha-D-glucose-1-phosphate guanylyltransferase, EC 2.7.7.34
   GTP + Glucose-1-phosphate <=> PPi + GDP-glucose  (cytosol_0)
   Genes: fig|1235803.3.peg.496 or fig|1235803.3.peg.4487